One subsystem of Path2Models BMID000000141998, a genome-scale metabolic model of Drosophila melanogaster: 76 reactions and 89 genes.
The model assigns no subsystems; reactions are grouped by the KEGG pathway of their KEGG reaction, so a group may be only a fragment of its pathway. Arrows are two-way because the pipeline did not curate directions.

1. L-Glutamate:ammonia ligase (ADP-forming), EC 6.3.1.2
   H(+) + L-glutamine zwitterion + ADP + phosphate <-> NH4(+) + ATP + L-glutamate  (intracellular)
   Genes: Gs2 or Gs1 or GLS or MetaCyc_FBGN0001145_MONOMER or MetaCyc_FBGN0001142_MONOMER or MetaCyc_FBGN0019982_MONOMER

2. L-glutamate:NAD+ oxidoreductase (deaminating), EC 1.4.1.2, 1.4.1.3, 1.4.1.4
   H2O + NAD(+) + L-glutamate <-> H(+) + NADH(2-) + NH4(+) + 2-oxoglutarate  (intracellular)
   Genes: bb8 or Gdh or CG9674

3. L-Glutamate:NADP+ oxidoreductase (deaminating), EC 1.4.1.13, 1.4.1.2, 1.4.1.3, 1.4.1.4
   H2O + NADP(+) + L-glutamate <-> H(+) + NH4(+) + 2-oxoglutarate + NADPH  (intracellular)
   Genes: bb8 or Gdh or CG9674 or MetaCyc_FBGN0001142_MONOMER or MetaCyc_FBGN0001098_MONOMER or MetaCyc_FBGN0039071_MONOMER

4. L-Ornithine:2-oxo-acid aminotransferase, EC 2.6.1.13
   L-ornithinium(1+) + 2-oxoglutarate <-> L-glutamic 5-semialdehyde zwitterion + L-glutamate  (intracellular)
   Genes: Oat or MetaCyc_FBGN0022774_MONOMER or MetaCyc_FBGN0036381_MONOMER

5. L-Glutamate 5-semialdehyde:NAD+ oxidoreductase, EC 1.5.1.12
   H2O + L-glutamic 5-semialdehyde zwitterion + NAD(+) <-> 2 H(+) + NADH(2-) + L-glutamate  (intracellular)
   Genes: CG6661 or P5CDh1

6. L-Glutamine amidohydrolase, EC 1.4.1.13, 1.4.7.1, 3.5.1.2, 3.5.1.38, 4.3.3.6, 6.3.5.4, 6.3.5.5
   H2O + L-glutamine zwitterion <-> NH4(+) + L-glutamate  (intracellular)
   Genes: GLS or Gs2 or Gs1 or MetaCyc_FBGN0033765_MONOMER

7. (S)-1-pyrroline-5-carboxylate:NAD+ oxidoreductase, EC 1.5.1.-, 1.5.1.12
   2 H2O + (S)-1-pyrroline-5-carboxylate + NAD(+) <-> H(+) + NADH(2-) + L-glutamate  (intracellular)
   Genes: CG6661 or P5CDh1 or MetaCyc_FBGN0053092_MONOMER or MetaCyc_FBGN0036403_MONOMER or MetaCyc_FBGN0037138_MONOMER

8. (S)-1-pyrroline-5-carboxylate:NADP+ oxidoreductase, EC 1.5.1.12
   2 H2O + (S)-1-pyrroline-5-carboxylate + NADP(+) <-> H(+) + NADPH + L-glutamate  (intracellular)
   Genes: CG6661 or P5CDh1

9. L-erythro-4-hydroxyglutamate:2-oxoglutarate aminotransferase, EC 2.6.1.1, 2.6.1.23
   2-oxoglutarate + 4-hydroxy-L-glutamate(1-) <-> L-glutamate + D-4-hydroxy-2-oxoglutarate  (intracellular)
   Genes: Got2 or Got1

10. D-Aspartate:2-oxoglutarate aminotransferase, EC 2.6.1.21
   4-hydroxy-L-glutamate(1-) + oxaloacetate <-> D-4-hydroxy-2-oxoglutarate + D-aspartate(1-)  (intracellular)
   Genes: Got2 or Got1

11. ATP:L-glutamate 5-phosphotransferase, EC 2.7.2.11
   ATP + L-glutamate <-> L-gamma-glutamyl phosphate(2-) + ADP  (intracellular)
   Genes: P5CS or MetaCyc_FBGN0037146_MONOMER

12. L-glutamate-5-semialdehyde:NADP+ 5-oxidoreductase (phosphorylating), EC 1.2.1.41
   H(+) + L-gamma-glutamyl phosphate(2-) + NADPH <-> L-glutamic 5-semialdehyde zwitterion + NADP(+) + phosphate  (intracellular)
   Genes: P5CS or MetaCyc_FBGN0037146_MONOMER

13. R03314
   H(+) + H2O + (S)-1-pyrroline-5-carboxylate <-> L-glutamic 5-semialdehyde zwitterion  (intracellular)

14. L-Proline:NADP+ 5-oxidoreductase, EC 1.5.1.2
   2 H(+) + (S)-1-pyrroline-5-carboxylate + NADPH <-> L-proline + NADP(+)  (intracellular)
   Genes: P5cr-2 or P5cr or slgA or MetaCyc_FBGN0015781_MONOMER or MetaCyc_FBGN0038516_MONOMER

15. trans-4-Hydroxy-L-proline:NADP+ 5-oxidoreductase, EC 1.5.1.12, 1.5.1.2
   H(+) + H(+) + NADPH + 1-pyrroline-3-hydroxy-5-carboxylate <-> NADP(+) + trans-4-hydroxy-L-proline zwitterion  (intracellular)
   Genes: P5cr-2 or P5cr

16. L-Proline,2-oxoglutarate:oxygen oxidoreductase (4-hydroxylating), EC 1.14.11.-, 1.14.11.2, 1.14.11.29
   CO(2) + succinate(2-) + trans-4-hydroxy-L-proline zwitterion <-> L-proline + 2-oxoglutarate + dioxygen  (intracellular)
   Genes: CG11828 or PH4alphaSG2 or CG15539 or CG18749 or PH4alphaSG1 or PH4alphaPV or CG31016 or PH4alphaNE3 or PH4alphaEFB or CG31524 or CG32199 or CG32201 or CG34345 or CG4174 or CG9698 or PH4alphaNE2 or PH4alphaMP or PH4alphaNE1

17. N2-Acetyl-L-ornithine:2-oxoglutarate aminotransferase, EC 2.6.1.11
   2-oxoglutarate + N(2)-acetyl-L-ornithine zwitterion <-> 2-acetamido-5-oxopentanoate + L-glutamate  (intracellular)

18. N-acetyl-L-glutamate-5-semialdehyde:NADP+ 5-oxidoreductase (phosphrylating), EC 1.2.1.38
   H(+) + N-acetyl-L-gamma-glutamyl phosphate(3-) + NADPH <-> 2-acetamido-5-oxopentanoate + NADP(+) + phosphate  (intracellular)

19. L-1-Pyrroline-3-hydroxy-5-carboxylate:NADP+ oxidoreductase, EC 1.5.1.12
   2 H2O + NADP(+) + 1-pyrroline-3-hydroxy-5-carboxylate <-> H(+) + 4-hydroxy-L-glutamate(1-) + NADPH  (intracellular)
   Genes: CG6661 or P5CDh1

20. L-1-Pyrroline-3-hydroxy-5-carboxylate:NAD+ oxidoreductase, EC 1.5.1.-, 1.5.1.12
   2 H2O + NAD(+) + 1-pyrroline-3-hydroxy-5-carboxylate <-> H(+) + NADH(2-) + 4-hydroxy-L-glutamate(1-)  (intracellular)
   Genes: CG6661 or P5CDh1 or MetaCyc_FBGN0053092_MONOMER or MetaCyc_FBGN0036403_MONOMER or MetaCyc_FBGN0037138_MONOMER

21. L-erythro-4-Hydroxyglutamate:NAD+ oxidoreductase, EC 1.5.1.12, 1.5.99.8
   H2O + L-4-hydroxyglutamate semialdehyde + NAD(+) <-> 2 H(+) + NADH(2-) + 4-hydroxy-L-glutamate(1-)  (intracellular)
   Genes: CG6661 or P5CDh1 or slgA

22. L-Proline:NAD+ 5-oxidoreductase, EC 1.5.1.2, 1.5.99.8
   H(+) + H(+) + NADH(2-) + (S)-1-pyrroline-5-carboxylate <-> L-proline + NAD(+)  (intracellular)
   Genes: P5cr-2 or P5cr or slgA

23. trans-4-Hydroxy-L-proline:NAD+ 5-oxidoreductase, EC 1.5.1.12, 1.5.1.2
   H(+) + H(+) + NADH(2-) + 1-pyrroline-3-hydroxy-5-carboxylate <-> NAD(+) + trans-4-hydroxy-L-proline zwitterion  (intracellular)
   Genes: P5cr-2 or P5cr

24. trans-4-Hydroxy-L-proline:(acceptor) oxidoreductase, EC 1.5.-.-, 1.5.1.12, 1.5.99.8
   H(+) + FADH2 + 1-pyrroline-3-hydroxy-5-carboxylate <-> trans-4-hydroxy-L-proline zwitterion + FAD  (intracellular)
   Genes: P5cr-2 or P5cr

25. 4-aminobutanal:NAD+ 1-oxidoreductase, EC 1.2.1.-, 1.2.1.19, 1.2.1.3
   H2O + 4-ammoniobutanal + NAD(+) <-> 2 H(+) + NADH(2-) + 4-aminobutanoate  (intracellular)
   Genes: CG31075 or Aldh or Aldh7A1

26. 4-Aminobutyraldehyde:NAD+ oxidoreductase, EC 1.2.1.3
   H2O + 4-ammoniobutanal + NADP(+) <-> 2 H(+) + 4-aminobutanoate + NADPH  (intracellular)
   Genes: CG31075 or Aldh or Aldh7A1

27. alpha-Aminobutyryl histidine hydrolase, EC 3.4.13.18, 3.4.13.20, 3.4.13.3
   H2O + homocarnosine <-> L-histidine zwitterion + 4-aminobutanoate  (intracellular)
   Genes: Cndp2

28. 4-(Glutamylamino)butanoate amidohydrolase, EC 3.5.1.94
   4-(L-gamma-glutamylamino)butanoate + H2O <-> 4-aminobutanoate + L-glutamate  (intracellular)

29. 4-Guanidinobutanoate amidinohydrolase, EC 3.5.3.7
   urea + 4-aminobutanoate <-> 4-guanidinobutanoic acid zwitterion + H2O  (intracellular)

30. 4-Guanidinobutanamide amidohydrolase, EC 3.5.1.4
   H2O + 4-guanidiniumylbutanamide(1+) <-> 4-guanidinobutanoic acid zwitterion + NH4(+)  (intracellular)
   Genes: MetaCyc_FBGN0037906_MONOMER

31. L-Arginine iminohydrolase, EC 3.5.3.15, 3.5.3.6
   H2O + L-argininium(1+) <-> NH4(+) + L-citrulline zwitterion  (intracellular)
   Genes: Nos

32. L-Citrulline:L-aspartate ligase (AMP-forming), EC 6.3.4.5
   H(+) + diphosphate(3-) + AMP + (N(omega)-L-arginino)succinate(1-) <-> L-citrulline zwitterion + ATP + L-aspartate(1-)  (intracellular)
   Genes: Ass or MetaCyc_FBGN0026565_MONOMER

33. N-(omega)-Hydroxyarginine,NADPH:oxygen oxidoreductase (nitric-oxide-forming), EC 1.14.13.165, 1.14.13.39
   H(+) + 2 H2O + 2 L-citrulline zwitterion + 2 nitric oxide + NADP(+) <-> 2 H(+) + 2 N(omega)-hydroxyarginine + 2 dioxygen + NADPH  (intracellular)
   Genes: Nos

34. L-Arginine,NADPH:oxygen oxidoreductase (N-(omega)-hydroxyarginine-forming), EC 1.14.13.165, 1.14.13.39
   H(+) + dioxygen + NADPH + L-argininium(1+) <-> H(+) + N(omega)-hydroxyarginine + H2O + NADP(+)  (intracellular)
   Genes: Nos

35. L-Arginine,NADPH:oxygen oxidoreductase (nitric-oxide-forming), EC 1.14.13.165, 1.14.13.39
   4 H2O + 2 L-citrulline zwitterion + 2 nitric oxide + 3 NADP(+) <-> H(+) + 4 dioxygen + 3 NADPH + 2 L-argininium(1+)  (intracellular)
   Genes: Nos or MetaCyc_FBGN0011676_MONOMER

36. 2-(Nomega-L-arginino)succinate arginine-lyase (fumarate-forming), EC 4.3.2.1
   L-argininium(1+) + fumarate(2-) <-> (N(omega)-L-arginino)succinate(1-)  (intracellular)
   Genes: Argl or MetaCyc_FBGN0032076_MONOMER

37. L-Arginine amidinohydrolase, EC 3.5.3.1
   H2O + L-argininium(1+) <-> L-ornithinium(1+) + urea  (intracellular)
   Genes: arg or MetaCyc_FBGN0023535_MONOMER or MetaCyc_FBGN0024983_MONOMER

38. N2-Acetyl-L-ornithine amidohydrolase, EC 3.5.1.14, 3.5.1.16
   H2O + N(2)-acetyl-L-ornithine zwitterion <-> L-ornithinium(1+) + acetate  (intracellular)
   Genes: CG6465 or CG6726

39. L-ornithine carboxy-lyase (putrescine-forming), EC 4.1.1.17
   H(+) + L-ornithinium(1+) <-> putrescine + CO(2)  (intracellular)
   Genes: Odc2 or Odc1 or MetaCyc_FBGN0013307_MONOMER or MetaCyc_FBGN0013308_MONOMER

40. S-adenosyl-L-methionine carboxy-lyase [(5-deoxy-5-adenosyl)(3-aminopropyl)methylsulfonium-forming], EC 4.1.1.50
   H(+) + S-adenosyl-L-methionine <-> CO(2) + S-adenosylmethioninaminium  (intracellular)
   Genes: SamDC or MetaCyc_FBGN0019932_MONOMER

41. S-adenosylmethioninamine:putrescine 3-aminopropyltransferase, EC 2.5.1.16
   H(+) + spermidine(3+) + 5'-S-methyl-5'-thioadenosine <-> putrescine + S-adenosylmethioninaminium  (intracellular)
   Genes: SpdS or MetaCyc_MONOMER54L_4078 or MetaCyc_FBGN0036272_MONOMER

42. S-adenosylmethioninamine:spermidine 3-aminopropyltransferase, EC 2.5.1.16, 2.5.1.22
   H(+) + 5'-S-methyl-5'-thioadenosine + spermine(4+) <-> spermidine(3+) + S-adenosylmethioninaminium  (intracellular)
   Genes: Sms or SpdS or MetaCyc_MONOMER54L_4117 or MetaCyc_FBGN0036272_MONOMER

43. Spermidine:(acceptor) oxidoreductase, EC 1.5.99.6
   AH2 + propane-1,3-diamine + 4-ammoniobutanal <-> spermidine(3+) + H2O + an oxidized electron acceptor  (intracellular)
   Genes: MetaCyc_FBGN0028417_MONOMER

44. L-proline:(acceptor) oxidoreductase, EC 1.5.99.8
   H(+) + AH2 + (S)-1-pyrroline-5-carboxylate <-> L-proline + an oxidized electron acceptor  (intracellular)
   Genes: slgA or P5cr-2 or P5cr or MetaCyc_FBGN0003423_MONOMER

45. R00135, EC 3.4.11.5
   H2O + a peptide <-> L-proline + a peptide  (intracellular)
   Genes: S-Lap2

46. proline racemase, EC 5.1.1.4
   D-proline zwitterion <-> L-proline  (intracellular)

47. L-ornithine ammonia-lyase (cyclizing; L-proline-forming), EC 4.3.1.12
   L-ornithinium(1+) <-> L-proline + NH4(+)  (intracellular)

48. Agmatine iminohydrolase, EC 3.5.3.12
   H2O + agmatinium(2+) <-> N-carbamoylputrescinium(1+) + NH4(+)  (intracellular)

49. N-Carbamoylputrescine amidohydrolase, EC 3.5.1.53
   2 H(+) + N-carbamoylputrescinium(1+) + H2O <-> putrescine + CO(2) + NH4(+)  (intracellular)

50. N-Carbamoylsarcosine amidohydrolase, EC 3.5.1.59
   2 H(+) + N-carbamoylsarcosinate + H2O <-> CO(2) + NH4(+) + sarcosine  (intracellular)

51. L-arginine carboxy-lyase (agmatine-forming), EC 4.1.1.19
   H(+) + L-argininium(1+) <-> CO(2) + agmatinium(2+)  (intracellular)

52. Agmatine amidinohydrolase, EC 3.5.3.11
   H2O + agmatinium(2+) <-> urea + putrescine  (intracellular)

53. acetyl-CoA:putrescine N-acetyltransferase, EC 2.3.1.57
   H(+) + N-acetylputrescinium + CoA <-> putrescine + acetyl-CoA(4-)  (intracellular)

54. acetyl-CoA:L-glutamate N-acetyltransferase, EC 2.1.4.1, 2.3.1.1
   H(+) + CoA + N-acetyl-L-glutamate(2-) <-> acetyl-CoA(4-) + L-glutamate  (intracellular)

55. N2-Acetyl-L-ornithine:L-glutamate N-acetyltransferase, EC 2.3.1.35
   L-ornithinium(1+) + N-acetyl-L-glutamate(2-) <-> N(2)-acetyl-L-ornithine zwitterion + L-glutamate  (intracellular)
   Genes: CG6465 or CG6726

56. carbamoyl-phosphate:N2-acetyl-L-ornithine carbamoyltransferase, EC 2.1.3.9
   H(+) + N-acetyl-L-citrullinate + phosphate <-> carbamoyl phosphate(2-) + N(2)-acetyl-L-ornithine zwitterion  (intracellular)

57. Carbon-dioxide:ammonia ligase (ADP-forming,carbamate-phosphorylating), EC 6.3.4.16
   3 H(+) + carbamoyl phosphate(2-) + 2 ADP + phosphate <-> CO(2) + NH4(+) + H2O + 2 ATP  (intracellular)
   Genes: MetaCyc_FBGN0003189_MONOMER

58. L-Arginine:oxygen 2-oxidoreductase (decarboxylating), EC 1.13.12.1
   dioxygen + L-argininium(1+) <-> CO(2) + H2O + 4-guanidiniumylbutanamide(1+)  (intracellular)

59. R07415, EC 1.4.3.-
   gamma-L-glutamylputrescinium(1+) + H2O + dioxygen <-> gamma-glutamyl-gamma-aminobutyraldehyde + NH4(+) + hydrogen peroxide  (intracellular)

60. R07418, EC 1.2.1.-
   2 H(+) + 4-(L-gamma-glutamylamino)butanoate + NADPH <-> gamma-glutamyl-gamma-aminobutyraldehyde + H2O + NADP(+)  (intracellular)

61. N-Acetylputrescine:oxygen oxidoreductase(deaminating)(flavin-containing), EC 1.4.3.4
   H(+) + NH4(+) + 4-acetamidobutanal + hydrogen peroxide <-> H(+) + N-acetylputrescinium + H2O + dioxygen  (intracellular)
   Genes: MetaCyc_FBGN0028417_MONOMER or MetaCyc_FBGN0035109_MONOMER

62. D-Proline:oxygen oxidoreductase, EC 1.4.3.3
   H(+) + hydrogen peroxide + 1-pyrroline-2-carboxylate <-> dioxygen + D-proline zwitterion  (intracellular)
   Genes: Daao2

63. cis-4-Hydroxy-D-proline:oxygen oxidoreductase (deaminating), EC 1.4.3.3
   H(+) + 4-hydroxy-1-pyrroline-2-carboxylate + hydrogen peroxide <-> cis-4-hydroxy-D-proline zwitterion + dioxygen  (intracellular)
   Genes: Daao2

64. spermidine:oxygen oxidoreductase (spermidine-forming), EC 1.5.3.13, 1.5.3.16, 1.5.3.17
   H2O + dioxygen + spermine(4+) <-> spermidine(3+) + hydrogen peroxide + 3-ammoniopropanal  (intracellular)

65. Creatinine iminohydrolase, EC 3.5.4.1, 3.5.4.21
   H(+) + creatinine + H2O <-> NH4(+) + N-methylhydantoin  (intracellular)

66. N-Methylimidazolidine-2,4-dione amidohydrolase (ATP-hydrolysing), EC 3.5.2.14
   2 H(+) + N-carbamoylsarcosinate + ADP + phosphate <-> N-methylhydantoin + 2 H2O + ATP  (intracellular)

67. Carbamoyl-phosphate:L-ornithine carbamoyltransferase, EC 2.1.3.3
   H(+) + L-citrulline zwitterion + phosphate <-> L-ornithinium(1+) + carbamoyl phosphate(2-)  (intracellular)

68. putrescine:2-oxoglutarate aminotransferase, EC 2.6.1.29, 2.6.1.82
   putrescine + 2-oxoglutarate <-> 4-ammoniobutanal + L-glutamate  (intracellular)

69. glutamate putrescine ligase, EC 6.3.1.11
   H(+) + gamma-L-glutamylputrescinium(1+) + ADP + phosphate <-> putrescine + ATP + L-glutamate  (intracellular)

70. Creatine amidinohydrolase, EC 3.5.3.3
   H2O + creatine zwitterion <-> urea + sarcosine  (intracellular)

71. N-acetyl-L-citrulline amidohydrolase, EC 3.5.1.16, 3.5.1.-
   H2O + N-acetyl-L-citrullinate <-> L-citrulline zwitterion + acetate  (intracellular)

72. 4-acetamidobutanoate amidohydrolase, EC 3.5.1.63
   H2O + 4-acetamidobutanoate <-> 4-aminobutanoate + acetate  (intracellular)

73. ATP:L-arginine Nomega-phosphotransferase, EC 2.7.3.3
   H(+) + N(omega)-phosphonato-L-arginine + ADP <-> ATP + L-argininium(1+)  (intracellular)
   Genes: Argk1 or CG4546 or Argk2 or MetaCyc_FBGN0038373_MONOMER or MetaCyc_FBGN0000116_MONOMER or MetaCyc_FBGN0035957_MONOMER

74. N4-Acetylaminobutanal:NAD+ oxidoreductase, EC 1.2.1.3
   2 H(+) + NADH(2-) + 4-acetamidobutanoate <-> 4-acetamidobutanal + H2O + NAD(+)  (intracellular)
   Genes: CG31075 or Aldh or Aldh7A1 or MetaCyc_FBGN0051075_MONOMER or MetaCyc_FBGN0036857_MONOMER or MetaCyc_FBGN0012036_MONOMER

75. Creatinine amidohydrolase, EC 3.5.2.10
   creatinine + H2O <-> creatine zwitterion  (intracellular)

76. ATP:N-acetyl-L-glutamate 5-phosphotransferase, EC 2.7.2.8
   ATP + N-acetyl-L-glutamate(2-) <-> N-acetyl-L-gamma-glutamyl phosphate(3-) + ADP  (intracellular)

Subsystem: Arginine and proline metabolism